Inorganic Ion Transport and Metabolism;Terpenoid metabolism;Purine metabolism in Plasmodium falciparum 3D7
Subsystem of pfal_PDHapi_KO (Chenmengpin/computational-biology), a genome-scale metabolic model of Plasmodium falciparum 3D7. It holds 3 reactions and 3 genes.

1. inorganicdiphosphatase (PPA2), EC 3.6.1.25
   H2O + Diphosphate -> H+ + 2 Phosphate  (cytosol)
   Genes: PPase [PF3D7_0316300] or VP2 [PF3D7_1235200] or VP1 [PF3D7_1456800]

2. inorganicdiphosphatase (PPAc)
   H2O + Diphosphate -> H+ + 2 Phosphate  (chloroplast)
   Genes: PPase [PF3D7_0316300] or VP2 [PF3D7_1235200] or VP1 [PF3D7_1456800]

3. inorganicdiphosphatase (PPAm), EC 3.6.1.1
   H2O + Diphosphate -> H+ + 2 Phosphate  (mitochondrion)
   Genes: PPase [PF3D7_0316300] or VP2 [PF3D7_1235200] or VP1 [PF3D7_1456800]